Purine synthesis in Escherichia coli O104 H4 str 01 09591
Subsystem of AGORA2 Escherichia coli O104 H4 str 01 09591, a genome-scale metabolic model of Escherichia coli O104 H4 str 01 09591, version 2.01. It holds 12 reactions and 13 genes.

1. adenylsuccinate lyase, EC 4.3.2.2
   N6-(1,2-Dicarboxyethyl)-AMP <-> AMP + Fumarate  (cytosol)
   Genes: (WP_000423729.1 or HUSEC41_RS06545) or (WP_000423729.1 or HUSEC41_RS06545)
   Rhea 16856; KEGG R01083; MetaNetX MNXR95493

2. adenylosuccinate lyase, EC 4.3.2.2
   (S)-2-[5-Amino-1-(5-phospho-D-ribosyl)imidazole-4-carboxamido]succinate <-> 5-Amino-1-(5-Phospho-D-ribosyl)imidazole-4-carboxamide + Fumarate  (cytosol)
   Genes: (WP_000423729.1 or HUSEC41_RS06545) or (WP_000423729.1 or HUSEC41_RS06545)
   MetaNetX MNXR95494

3. Phosphoribosylaminoimidazolecarboxamide Formyltransferase, EC 2.1.2.3
   10-Formyltetrahydrofolate + 5-Amino-1-(5-Phospho-D-ribosyl)imidazole-4-carboxamide <-> 5-Formamido-1-(5-phospho-D-ribosyl)imidazole-4-carboxamide + 5,6,7,8-Tetrahydrofolate  (cytosol)
   Genes: 1042803.5.4477_12.peg
   Rhea 22195; KEGG R04560; MetaNetX MNXR95639

4. IMP Cyclohydrolase, EC 2.1.2.3, 3.5.4.10
   H2O + IMP <-> 5-Formamido-1-(5-phospho-D-ribosyl)imidazole-4-carboxamide  (cytosol)
   Genes: 1042803.5.4477_12.peg
   Rhea 18448; KEGG R01127; MetaNetX MNXR100783

5. Glutamine Phosphoribosyldiphosphate Amidotransferase, EC 2.4.2.14
   L-glutamine + H2O + 5-Phospho-alpha-D-ribose 1-diphosphate -> L-glutamate + Diphosphate + 5-Phospho-beta-D-ribosylamine  (cytosol)
   Genes: 1042803.5.2546.peg
   Rhea 14908; KEGG R01072; MetaNetX MNXR100287

6. phosphoribosylglycinamide synthetase, EC 6.3.4.13
   ATP + Glycine + 5-Phospho-beta-D-ribosylamine -> ADP + N1-(5-Phospho-D-ribosyl)glycinamide + H+ + phosphate  (cytosol)
   Genes: 1042803.5.4476.peg
   MetaNetX MNXR69784

7. phosphoribosylglycinamide formyltransferase, irreversible, EC 2.1.2.2
   10-Formyltetrahydrofolate + N1-(5-Phospho-D-ribosyl)glycinamide -> N2-Formyl-N1-(5-phospho-D-ribosyl)glycinamide + H+ + 5,6,7,8-Tetrahydrofolate  (cytosol)
   Genes: 1042803.5.1986_4.peg or 1042803.5.2740_3.peg
   MetaNetX MNXR2551

8. Phosphoribosylformylglycinamidine Synthase, EC 6.3.5.3
   ATP + N2-Formyl-N1-(5-phospho-D-ribosyl)glycinamide + L-glutamine + H2O -> ADP + 2-(Formamido)-N1-(5-phospho-D-ribosyl)acetamidine + L-glutamate + H+ + phosphate  (cytosol)
   Genes: 1042803.5.2806_5_6.peg or 1042803.5.2806_5_6.peg or 1042803.5.2807_5_6.peg or 1042803.5.2807_5_6.peg
   MetaNetX MNXR103165

9. phosphoribosylaminoimidazole synthase, EC 6.3.3.1
   ATP + 2-(Formamido)-N1-(5-phospho-D-ribosyl)acetamidine -> ADP + 5-amino-1-(5-phospho-D-ribosyl)imidazole + 2 H+ + phosphate  (cytosol)
   Genes: 1042803.5.2739_8.peg
   MetaNetX MNXR103157

10. Phosphoribosylaminoimidazole carboxylase, EC 4.1.1.21
   5-amino-1-(5-phospho-D-ribosyl)imidazole + ATP + Bicarbonate -> 5-amino-1-(5-phospho-D-ribosyl)imidazole-4-carboxylate + ADP + H+ + phosphate  (cytosol)
   Genes: 1042803.5.541_9.peg
   MetaNetX MNXR79878

11. phosphoribosylaminoimidazolesuccinocarboxamide synthase, EC 6.3.2.6
   5-amino-1-(5-phospho-D-ribosyl)imidazole-4-carboxylate + L-aspartate + ATP -> (S)-2-[5-Amino-1-(5-phospho-D-ribosyl)imidazole-4-carboxamido]succinate + ADP + H+ + phosphate  (cytosol)
   Genes: 1042803.5.2714_10.peg
   MetaNetX MNXR103158

12. Insosine Kinase, EC 2.7.1.73
   ATP + Inosine -> ADP + H+ + IMP  (cytosol)
   Genes: HUSEC41_RS02545
   Rhea 21143; KEGG R01131; MetaNetX MNXR100845

Genes: WP_000423729.1, HUSEC41_RS06545, 1042803.5.4477_12.peg, 1042803.5.541_9.peg, 1042803.5.1986_4.peg, 1042803.5.2740_3.peg, 1042803.5.2546.peg, HUSEC41_RS02545, 1042803.5.4476.peg, 1042803.5.2739_8.peg, 1042803.5.2714_10.peg, 1042803.5.2806_5_6.peg, 1042803.5.2807_5_6.peg